Lactobacillus rhamnosus strain Lrh18 (Tjmoutinho/Lactobacillus): Methane metabolism
Organism: Lacticaseibacillus rhamnosus
3 reactions and 6 genes.
The model file names no subsystems; reactions are grouped by the subsystem or pathway that their identifiers have in BiGG, VMH, KEGG or MetaCyc, so a group may be only a fragment of its pathway.

- ATP + D-fructose-6-phosphate ⇌ ADP + H+ + D-fructose-1,6-bisphosphate in the cytosol. ATP:D-fructose-6-phosphate 1-phosphotransferase (EC 2.7.1.11), encoded by 47715_._164_._peg_._1041 or 47715_._164_._peg_._398.
- H2O + D-fructose-1,6-bisphosphate → Phosphate + D-fructose-6-phosphate in the cytosol. D-Fructose-1,6-bisphosphate 1-phosphohydrolase (EC 3.1.3.11), encoded by 47715_._164_._peg_._2572 or 47715_._164_._peg_._399.
- D-fructose-1,6-bisphosphate ⇌ Glycerone-phosphate + Glyceraldehyde3-phosphate in the cytosol. D-fructose-1,6-bisphosphate D-glyceraldehyde-3-phosphate-lyase (glycerone-phosphate-forming) (EC 4.1.2.13), encoded by 47715_._164_._peg_._1985 or 47715_._164_._peg_._40.

Genes: 47715_._164_._peg_._1041, 47715_._164_._peg_._398, 47715_._164_._peg_._2572, 47715_._164_._peg_._399, 47715_._164_._peg_._1985, 47715_._164_._peg_._40